blankName (saracardoso/Metabolic_Models): Folate metabolism
Organism: Homo sapiens
62 reactions and 18 genes.

- dihydrobiopterin + H+ + NADH ⇌ NAD+ + tetrahydrobiopterin in the cytosol. MAR03925 (EC 1.5.1.34), encoded by QDPR. PMID 7317032.
- folate + NADH ⇌ dihydrofolate + NAD+ in the cytosol. MAR04654 (EC 1.5.1.3), encoded by DHFR2 or DHFR. PMID 15153070, 1631094, 6882460.
- dihydrofolate + H+ + NADH ⇌ NAD+ + THF in the cytosol. MAR04332 (EC 1.5.1.3), encoded by DHFR2 or DHFR. PMID 15153070, 1631094, 6882460.
- formaldehyde + THF → 5,10-methylene-THF + H2O in the cytosol. MAR03972, no gene assigned. Closed in the default model.
- 5,10-methenyl-THF + NADPH ⇌ 5,10-methylene-THF + NADP+ in the cytosol. MAR04442 (EC 1.5.1.5), encoded by MTHFD1. PMID 12937168, 14597174, 15033905, 16171773, 23838, 3053686, 8218174.
- 5,10-methylene-THF + 2 H+ + NADPH → 5-methyl-THF + NADP+ in the cytosol. MAR04446 (EC 1.5.1.20), encoded by MTHFR. PMID 7920641.
- 5,10-methylene-THF + 2 H+ + NADH → 5-methyl-THF + NAD+ in the cytosol. MAR04448 (EC 1.5.1.20), encoded by MTHFR. PMID 1119805, 2383427.
- 5,10-methenyl-THF + NADH ⇌ 5,10-methylene-THF + NAD+ in the cytosol. MAR08144 (EC 1.5.1.5), encoded by MTHFD1.
- dihydrofolate + H+ + NADPH ⇌ NADP+ + THF in the cytosol. MAR04333 (EC 1.5.1.3), encoded by DHFR2 or DHFR. PMID 15153070, 16171773, 1631094, 6882460, 962851.
- ATP + formate + THF → 10-formyl-THF + ADP + Pi in the cytosol. MAR04338 (EC 3.5.4.9, 6.3.4.3), encoded by MTHFD1. PMID 12024029, 16171773, 3053686.
- 10-formyl-THF + H2O + NADP+ → CO2 + H+ + NADPH + THF in the cytosol. MAR04336 (EC 1.5.1.6), encoded by ALDH1L2 or ALDH1L1. PMID 10204077, 12065246, 2733692, 3196754. Closed in the default model.
- 4 ATP + 4 glutamate + THF → 4 ADP + 4 H+ + pentaglutamyl-folate(THF) + 4 Pi in the cytosol. MAR08108 (EC 6.3.2.17), encoded by FPGS.
- ATP + glutamate + pentaglutamyl-folate(THF) → ADP + H+ + hexaglutamyl-folate(THF) + Pi in the cytosol. MAR08109 (EC 6.3.2.17), encoded by FPGS.
- ATP + glutamate + hexaglutamyl-folate(THF) → ADP + H+ + heptaglutamyl-folate(THF) + Pi in the cytosol. MAR08110 (EC 6.3.2.17), encoded by FPGS.
- 10-formyl-THF + H+ ⇌ 5,10-methenyl-THF + H2O in the cytosol. MAR04503 (EC 3.5.4.9), encoded by MTHFD1. PMID 12937168, 16171773, 3053686.
- 5,10-methenyl-THF + NH3 → 5-formiminotetrahydrofolate + H+ in the cytosol. MAR03929 (EC 4.3.1.4), encoded by FTCD. PMID 10673422, 10773664, 14697341, 15272307, 7050870. Closed in the default model.
- 10-formyl-THF + 4 ATP + 4 glutamate → 10-formyl-THF-glu(5) + 4 ADP + 4 H+ + 4 Pi in the cytosol. MAR07908 (EC 6.3.2.17), encoded by FPGS.
- 10-formyl-THF-glu(5) + ATP + glutamate → 10-formyl-THF-glu(6) + ADP + H+ + Pi in the cytosol. MAR07910 (EC 6.3.2.17), encoded by FPGS.
- 10-formyl-THF-glu(6) + ATP + glutamate → 10-formyl-THF-glu(7) + ADP + H+ + Pi in the cytosol. MAR07912 (EC 6.3.2.17), encoded by FPGS.
- folate + NADPH ⇌ dihydrofolate + NADP+ in the cytosol. MAR04655 (EC 1.5.1.3), encoded by DHFR2 or DHFR. PMID 15153070, 16171773, 1631094, 4396284, 6882460, 962851.
- 4 ATP + dihydrofolate + 4 glutamate → 4 ADP + 4 H+ + pentaglutamyl-folate(DHF) + 4 Pi in the cytosol. MAR08105 (EC 6.3.2.17), encoded by FPGS.
- ATP + glutamate + pentaglutamyl-folate(DHF) → ADP + H+ + hexaglutamyl-folate(DHF) + Pi in the cytosol. MAR08106 (EC 6.3.2.17), encoded by FPGS.
- ATP + glutamate + hexaglutamyl-folate(DHF) → ADP + H+ + heptaglutamyl-folate(DHF) + Pi in the cytosol. MAR08107 (EC 6.3.2.17), encoded by FPGS.
- folate + NADPH → dihydrofolate + NADP+ in the mitochondria. MAR04656 (EC 1.5.1.3), encoded by DHFR2 or DHFR. PMID 15153070, 16171773, 1631094, 4396284, 6882460, 962851.
- dihydrofolate + H+ + NADPH ⇌ NADP+ + THF in the mitochondria. MAR04335 (EC 1.5.1.3), encoded by DHFR2 or DHFR. PMID 15153070, 16171773, 1631094, 6882460, 962851.
- glycine + NAD+ + THF → 5,10-methylene-THF + CO2 + H+ + NADH + NH3 in the mitochondria. MAR03923 (EC 1.8.1.4, 2.1.2.10), encoded by DLD and GCSH and AMT and GLDC. PMID 7916605.
- 5,10-methenyl-THF + NADH ⇌ 5,10-methylene-THF + NAD+ in the mitochondria. MAR04440 (EC 1.5.1.15), encoded by MTHFD2 or MTHFD2L. PMID 12024029, 1392622, 16171773, 3258307, 8218174.
- ATP + formate + THF → 10-formyl-THF + ADP + Pi in the mitochondria. MAR04340 (EC 3.5.4.9, 6.3.4.3), encoded by MTHFD2 or MTHFD1L or MTHFD2L. PMID 12024029, 16171773, 3053686.
- 10-formyl-THF + H+ ⇌ 5,10-methenyl-THF + H2O in the mitochondria. MAR04505 (EC 3.5.4.9), encoded by MTHFD2 or MTHFD1L or MTHFD2L. PMID 12937168, 16171773, 3053686.
- 5,10-methenyl-THF + NADPH → 5,10-methylene-THF + NADP+ in the mitochondria. MAR04444 (EC 1.5.1.5), encoded by MTHFD2 or MTHFD1 or MTHFD1L. PMID 12937168, 14597174, 15033905, 16171773, 23838, 3053686, 8218174. Closed in the default model.
- 5,10-methenyl-THF + H2O → 5-formyl-THF + H+ in the mitochondria. MAR04665 (EC 2.1.2.10), encoded by DLD and GCSH and AMT and GLDC. PMID 7916605.
- 5-formyl-THF + ATP → 5,10-methenyl-THF + ADP + Pi in the mitochondria. MAR04666 (EC 6.3.3.2), encoded by MTHFS. PMID 12207015, 12764149, 8522195.
- 10-formyl-THF + 4 ATP + 4 glutamate → 10-formyl-THF-glu(5) + 4 ADP + 4 H+ + 4 Pi in the mitochondria. MAR07909 (EC 6.3.2.17), encoded by FPGS.
- 10-formyl-THF-glu(5) + ATP + glutamate → 10-formyl-THF-glu(6) + ADP + H+ + Pi in the mitochondria. MAR07911 (EC 6.3.2.17), encoded by FPGS.
- 10-formyl-THF-glu(6) + ATP + glutamate → 10-formyl-THF-glu(7) + ADP + H+ + Pi in the mitochondria. MAR07913 (EC 6.3.2.17), encoded by FPGS.
- 4 ATP + 4 glutamate + THF → 4 ADP + 4 H+ + pentaglutamyl-folate(THF) + 4 Pi in the mitochondria. MAR08115 (EC 6.3.2.17), encoded by FPGS.
- ATP + glutamate + pentaglutamyl-folate(THF) → ADP + H+ + hexaglutamyl-folate(THF) + Pi in the mitochondria. MAR08116 (EC 6.3.2.17), encoded by FPGS.
- ATP + glutamate + hexaglutamyl-folate(THF) → ADP + H+ + heptaglutamyl-folate(THF) + Pi in the mitochondria. MAR08117 (EC 6.3.2.17), encoded by FPGS.
- 4 ATP + dihydrofolate + 4 glutamate → 4 ADP + 4 H+ + pentaglutamyl-folate(DHF) + 4 Pi in the mitochondria. MAR08112 (EC 6.3.2.17), encoded by FPGS.
- ATP + glutamate + pentaglutamyl-folate(DHF) → ADP + H+ + hexaglutamyl-folate(DHF) + Pi in the mitochondria. MAR08113 (EC 6.3.2.17), encoded by FPGS.
- ATP + glutamate + hexaglutamyl-folate(DHF) → ADP + H+ + heptaglutamyl-folate(DHF) + Pi in the mitochondria. MAR08114 (EC 6.3.2.17), encoded by FPGS.
- 5-formyl-THF + glutamate → H+ + THF + N-formyl-L-glutamate in the cytosol. MAR09726 (EC 2.1.2.5), encoded by FTCD. Closed in the default model.
- 10-formyl-THF-glu(7) + H2O → 10-formyl-THF-glu(6) + glutamate in the extracellular. MAR07922 (EC 3.4.19.9), encoded by GGH.
- 10-formyl-THF-glu(6) + H2O → 10-formyl-THF-glu(5) + glutamate in the extracellular. MAR07921 (EC 3.4.19.9), encoded by GGH.
- 10-formyl-THF-glu(5) + 4 H2O → 10-formyl-THF + 4 glutamate in the extracellular. MAR07920 (EC 3.4.19.9), encoded by GGH.
- 10-formyl-THF-glu(7) + H2O → 10-formyl-THF-glu(6) + glutamate in the lysosome. MAR07925 (EC 3.4.19.9), encoded by GGH.
- 10-formyl-THF-glu(6) + H2O → 10-formyl-THF-glu(5) + glutamate in the lysosome. MAR07919 (EC 3.4.19.9), encoded by GGH.
- 10-formyl-THF-glu(5) + 4 H2O → 10-formyl-THF + 4 glutamate in the lysosome. MAR07916 (EC 3.4.19.9), encoded by GGH.
- H2O + heptaglutamyl-folate(DHF) → glutamate + hexaglutamyl-folate(DHF) in the extracellular. MAR08139 (EC 3.4.19.9), encoded by GGH.
- H2O + hexaglutamyl-folate(DHF) → glutamate + pentaglutamyl-folate(DHF) in the extracellular. MAR08135 (EC 3.4.19.9), encoded by GGH.
- 4 H2O + pentaglutamyl-folate(DHF) → dihydrofolate + 4 glutamate in the extracellular. MAR08129 (EC 3.4.19.9), encoded by GGH.
- H2O + heptaglutamyl-folate(DHF) → glutamate + hexaglutamyl-folate(DHF) in the lysosome. MAR08140 (EC 3.4.19.9), encoded by GGH.
- H2O + hexaglutamyl-folate(DHF) → glutamate + pentaglutamyl-folate(DHF) in the lysosome. MAR08136 (EC 3.4.19.9), encoded by GGH.
- 4 H2O + pentaglutamyl-folate(DHF) → dihydrofolate + 4 glutamate in the lysosome. MAR08130 (EC 3.4.19.9), encoded by GGH.
- H2O + heptaglutamyl-folate(THF) → glutamate + hexaglutamyl-folate(THF) in the extracellular. MAR08141 (EC 3.4.19.9), encoded by GGH.
- H2O + hexaglutamyl-folate(THF) → glutamate + pentaglutamyl-folate(THF) in the extracellular. MAR08137 (EC 3.4.19.9), encoded by GGH.
- 4 H2O + pentaglutamyl-folate(THF) → 4 glutamate + THF in the extracellular. MAR08132 (EC 3.4.19.9), encoded by GGH.
- H2O + heptaglutamyl-folate(THF) → glutamate + hexaglutamyl-folate(THF) in the lysosome. MAR08142 (EC 3.4.19.9), encoded by GGH.
- H2O + hexaglutamyl-folate(THF) → glutamate + pentaglutamyl-folate(THF) in the lysosome. MAR08138 (EC 3.4.19.9), encoded by GGH.
- 4 H2O + pentaglutamyl-folate(THF) → 4 glutamate + THF in the lysosome. MAR08133 (EC 3.4.19.9), encoded by GGH.
- 5-formyl-THF + ATP → 5,10-methenyl-THF + ADP + Pi in the cytosol. MAR08143 (EC 6.3.3.2), encoded by MTHFS.
- formate + NAD+ → CO2 + NADH in the cytosol. MAR08758 (EC 1.5.1.6), encoded by ALDH1L2 or ALDH1L1. Closed in the default model.